Porphyrin and chlorophyll metabolism in Bordetella parapertussis (strain 12822 / ATCC BAA-587 / NCTC 13253)
Subsystem of Path2Models BMID000000141341, a genome-scale metabolic model of Bordetella parapertussis (strain 12822 / ATCC BAA-587 / NCTC 13253). It holds 19 reactions and 25 genes.
The model assigns no subsystems; reactions are grouped by the KEGG pathway of their KEGG reaction, so a group may be only a fragment of its pathway. Arrows are two-way because the pipeline did not curate directions.

reaction | equation | compartment | EC | gene rule | PMID
MNXR55622_i: protoheme IX farnesyltransferase | H2O + heme b + Farnesyl diphosphate ⇌ diphosphate(3-) + ferroheme o | intracellular | 2.5.1.- | BPP4234 | -
MNXR2936_i: R07412 | ferroheme o ⇌ heme a | intracellular | - | BPP4235 | -
MNXR48752_i: L-glutamate:tRNA(Glu) ligase (AMP-forming) | ATP + L-glutamate + tRNA(Glu) ⇌ diphosphate(3-) + AMP + L-glutamyl-tRNA(Glu) | intracellular | 6.1.1.17, 6.1.1.24 | BPP3898 or MetaCyc_BPP3898_MONOMER | -
MNXR48203_i: L-glutamate-semialdehyde: NADP+ oxidoreductase(L-glutamyl-tRNA(Glu)-forming) | H(+) + NADPH + L-glutamyl-tRNA(Glu) ⇌ (S)-4-amino-5-oxopentanoic acid zwitterion + NADP(+) + tRNA(Glu) | intracellular | 1.2.1.70 | BPP0381 or MetaCyc_BPP0381_MONOMER | -
MNXR2422_i: (S)-4-Amino-5-oxopentanoate 4,5-aminomutase | 5-aminolevulinate ⇌ (S)-4-amino-5-oxopentanoic acid zwitterion | intracellular | 5.4.3.8 | BPP3936 or MetaCyc_BPP3936_MONOMER | -
MNXR55401_i: protoheme ferro-lyase (protoporphyrin-forming) | 2 H(+) + heme b ⇌ Fe(2+) + Protoporphyrin | intracellular | 4.99.1.1 | BPP3489 or MetaCyc_BPP3489_MONOMER | -
MNXR55914_i: S-Adenosyl-L-methionine:uroporphyrin-III C-methyltransferase | H(+) + 2 H(+) + siroheme ⇌ Fe(2+) + sirohydrochlorin | intracellular | 4.99.1.4 | BPP1151 or MetaCyc_BPP1151_MONOMER | -
MNXR32398_i: S-Adenosyl-L-methionine:uroporphyrin-III C-methyltransferase | H(+) + NADH(2-) + sirohydrochlorin ⇌ NAD(+) + dihydrosirohydrochlorin | intracellular | 1.3.1.76, 2.1.1.107 | BPP1151 | -
MNXR32574_i: S-adenosyl-L-methionine:uroporphyrin-III C-methyltransferase | H(+) + 2 S-adenosyl-L-homocysteine + dihydrosirohydrochlorin ⇌ 2 S-adenosyl-L-methionine + uroporphyrinogen III(8-) | intracellular | 2.1.1.107 | BPP1151 or BPP2644 | -
MNXR1273_i: coproporphyrinogen-III:S-adenosyl-L-methionine oxidoreductase(decarboxylating) | 2 CO(2) + 2 5'-deoxyadenosine + protoporphyrinogen(2-) + 2 L-methionine zwitterion ⇌ 2 S-adenosyl-L-methionine + coproporphyrinogen III(4-) | intracellular | 1.3.99.22 | BPP1960 or BPP2989 or BPP2420 or MetaCyc_BPP1960_MONOMER | -
MNXR1272_i: Coproporphyrinogen:oxygen oxidoreductase(decarboxylating) | 2 H(+) + dioxygen + coproporphyrinogen III(4-) ⇌ 2 CO(2) + 2 H2O + protoporphyrinogen(2-) | intracellular | 1.3.3.3 | BPP2420 or BPP1960 or BPP2989 or MetaCyc_BPP2420_MONOMER | -
MNXR5288_i: Uroporphyrinogen-III carboxy-lyase | 4 H(+) + uroporphyrinogen III(8-) ⇌ 4 CO(2) + coproporphyrinogen III(4-) | intracellular | 4.1.1.37 | BPP4132 or MetaCyc_BPP4132_MONOMER | -
MNXR5289_i: Uroporphyrinogen I carboxy-lyase | 4 H(+) + uroporphyrinogen I ⇌ 4 CO(2) + coproporphyrinogen I | intracellular | 4.1.1.37 | BPP4132 or MetaCyc_BPP4132_MONOMER | -
MNXR56673_i: protoporphyrinogen-IX:oxygen oxidoreductase | 3 hydrogen peroxide + Protoporphyrin ⇌ protoporphyrinogen(2-) + 3 dioxygen | intracellular | 1.3.3.4 | - | -
MNXR5287_i: Hydroxymethylbilane hydro-lyase(cyclizing) | H2O + uroporphyrinogen III(8-) ⇌ preuroporphyrinogen(8-) | intracellular | 4.2.1.75 | BPP2643 | -
MNXR2980_i: porphobilinogen:(4-[2-carboxyethyl]-3-[carboxymethyl]pyrrol-2-yl)methyltransferase (hydrolysing) | H2O + 4 porphobilinogen(1-) ⇌ 4 NH4(+) + preuroporphyrinogen(8-) | intracellular | 2.5.1.61, 4.2.1.24, 4.3.1.8 | BPP2642 | -
MNXR4380_i: 5-aminolevulinate hydro-lyase (adding 5-aminolevulinate and cyclizing; porphobilinogen-forming) | H(+) + 2 H2O + porphobilinogen(1-) ⇌ 2 5-aminolevulinate | intracellular | 4.2.1.24 | BPP0063 or MetaCyc_BPP0063_MONOMER | -
MNXR55175_i: ATP:cob(I)yrinic acid-a,c-diamide Cobeta-adenosyltransferase | H(+) + ATP + Cob(I)yrinate a,c diamide ⇌ adenosylcob(III)yrinate a,c-diamide + triphosphate(4-) | intracellular | 2.5.1.17 | BPP0174 | -
MNXR1053_i: ATP:cobinamide Cobeta-adenosyltransferase | H(+) + cob(I)inamide + ATP ⇌ triphosphate(4-) + adenosylcobinamide | intracellular | 2.5.1.17 | BPP0174 | -

Genes: BPP1960, BPP2989, BPP2420, MetaCyc_BPP1960_MONOMER, MetaCyc_BPP2420_MONOMER, BPP4234, BPP3489, MetaCyc_BPP3489_MONOMER, BPP4132, MetaCyc_BPP4132_MONOMER, BPP2643, BPP1151, BPP2644, BPP2642, BPP0063, MetaCyc_BPP0063_MONOMER, BPP3936, MetaCyc_BPP3936_MONOMER, BPP0381, MetaCyc_BPP0381_MONOMER, BPP3898, MetaCyc_BPP3898_MONOMER, MetaCyc_BPP1151_MONOMER, BPP0174, BPP4235